A KEGG organism pathway
Organism: Borreliella afzelii K78 (Prokaryotes > Bacteria > Spirochaetota > Borreliella)
Derived from the reference map by orthology, which does not show that the pathway is active here.

Reaction sequence 1 (genes listed for only part of it)
1. IMP => Xanthosine 5'-phosphate. IMP + NAD+ + H2O <=> Xanthosine 5'-phosphate + NADH + H+ (R01130, EC 1.1.1.205). Catalysed by IMP dehydrogenase: guaB (BAFK78_B017).
2. Xanthosine 5'-phosphate => GMP. ATP + Xanthosine 5'-phosphate + Ammonia <=> AMP + Diphosphate + GMP (R01230, EC 6.3.5.2). Catalysed by GMP synthase (glutamine-hydrolysing): guaA (BAFK78_B018). Alternatively: ATP + Xanthosine 5'-phosphate + L-Glutamine + H2O <=> AMP + Diphosphate + GMP + L-Glutamate (R01231, EC 6.3.5.2). Catalysed by GMP synthase (glutamine-hydrolysing): guaA.
3. GMP <=> GDP. Reaction R00332. No gene is listed for this step.
4. GDP <=> GTP. ATP + GDP <=> ADP + GTP (R00330, EC 2.7.4.6). Catalysed by nucleoside-diphosphate kinase: ndk (BAFK78_466).

Reaction sequence 2 (genes listed for only part of it)
1. IMP => N6-(1,2-Dicarboxyethyl)-AMP. Reaction R01135. No gene is listed for this step.
2. N6-(1,2-Dicarboxyethyl)-AMP => AMP. Reaction R01083. No gene is listed for this step.
3. AMP <=> ADP. ATP + AMP <=> 2 ADP (R00127, EC 2.7.4.3). Catalysed by adenylate kinase: adk (BAFK78_412).
4. ADP <=> ATP. ATP + NDP <=> ADP + Nucleoside triphosphate (R00331, EC 2.7.4.6). Catalysed by nucleoside-diphosphate kinase: ndk.

Further reactions
- Adenosine => Inosine. Adenosine + H2O <=> Inosine + Ammonia (R01560, EC 3.5.4.4). Catalysed by purine-nucleoside/S-methyl-5'-thioadenosine phosphorylase / adenosine deaminase: BAFK78_470.
- Inosine <=> Hypoxanthine. Inosine + Orthophosphate <=> Hypoxanthine + alpha-D-Ribose 1-phosphate (R01863, EC 2.4.2.1). Catalysed by purine-nucleoside/S-methyl-5'-thioadenosine phosphorylase / adenosine deaminase: BAFK78_470.
- Guanosine <=> Guanine. Guanosine + Orthophosphate <=> Guanine + alpha-D-Ribose 1-phosphate (R02147, EC 2.4.2.1). Catalysed by purine-nucleoside/S-methyl-5'-thioadenosine phosphorylase / adenosine deaminase: BAFK78_470.
- D-Ribose 5-phosphate => 5-Phospho-alpha-D-ribose 1-diphosphate. ATP + D-Ribose 5-phosphate <=> AMP + 5-Phospho-alpha-D-ribose 1-diphosphate (R01049, EC 2.7.6.1). Catalysed by ribose-phosphate pyrophosphokinase: prs (BAFK78_544).
- 1-(5'-Phosphoribosyl)-5-amino-4-imidazolecarboxamide <=> 5-Amino-4-imidazolecarboxyamide. 1-(5'-Phosphoribosyl)-5-amino-4-imidazolecarboxamide + Diphosphate <=> 5-Amino-4-imidazolecarboxyamide + 5-Phospho-alpha-D-ribose 1-diphosphate (R04378, EC 2.4.2.7). Catalysed by adenine phosphoribosyltransferase: BAFK78_790.
- Adenine => Hypoxanthine. Adenine + H2O <=> Hypoxanthine + Ammonia (R01244, EC 3.5.4.2). Catalysed by adenine deaminase: ade (BAFK78_J003).
- dAMP <=> dADP. ATP + dAMP <=> ADP + dADP (R01547, EC 2.7.4.3). Catalysed by adenylate kinase: adk.
- dADP <=> dATP. ATP + dADP <=> ADP + dATP (R01137, EC 2.7.4.6). Catalysed by nucleoside-diphosphate kinase: ndk.
- AMP <=> Adenine. AMP + Diphosphate <=> Adenine + 5-Phospho-alpha-D-ribose 1-diphosphate (R00190, EC 2.4.2.7). Catalysed by adenine phosphoribosyltransferase: BAFK78_790.
- Adenosine <=> Adenine. Adenosine + Orthophosphate <=> Adenine + alpha-D-Ribose 1-phosphate (R01561, EC 2.4.2.1). Catalysed by purine-nucleoside/S-methyl-5'-thioadenosine phosphorylase / adenosine deaminase: BAFK78_470.
- ATP => 3',5'-Cyclic AMP. ATP <=> 3',5'-Cyclic AMP + Diphosphate (R00089, EC 4.6.1.1). Catalysed by adenylate cyclase, class 2: BAFK78_734.
- dGDP <=> dGTP. ATP + dGDP <=> ADP + dGTP (R01857, EC 2.7.4.6). Catalysed by nucleoside-diphosphate kinase: ndk.
- dGTP => dGMP. dGTP + H2O <=> dGMP + Diphosphate (R01855, EC 3.6.1.-). Catalysed by XTP/dITP diphosphohydrolase: rdgB (BAFK78_242).
- dZDP => dZTP. dZDP + ATP <=> dZTP + ADP (R12853, EC 2.7.4.6). Catalysed by nucleoside-diphosphate kinase: ndk.
- GTP => Guanosine 3'-diphosphate 5'-triphosphate. ATP + GTP <=> AMP + Guanosine 3'-diphosphate 5'-triphosphate (R00429, EC 2.7.6.5). Catalysed by GTP diphosphokinase / guanosine-3',5'-bis(diphosphate) 3'-diphosphatase: BAFK78_193.
- Guanosine 3',5'-bis(diphosphate) <=> GDP. Guanosine 3',5'-bis(diphosphate) + H2O <=> GDP + Diphosphate (R00336, EC 3.1.7.2). Catalysed by GTP diphosphokinase / guanosine-3',5'-bis(diphosphate) 3'-diphosphatase: BAFK78_193.
- GTP => 3',5'-Cyclic GMP. GTP <=> 3',5'-Cyclic GMP + Diphosphate (R00434, EC 4.6.1.1). Catalysed by adenylate cyclase, class 2: BAFK78_734.
- IDP <=> ITP. ATP + IDP <=> ADP + ITP (R00722, EC 2.7.4.6). Catalysed by nucleoside-diphosphate kinase: ndk.
- ITP => IMP. ITP + H2O <=> IMP + Diphosphate (R00720, EC 3.6.1.66). Catalysed by XTP/dITP diphosphohydrolase: rdgB.
- alpha-D-Ribose 1-phosphate <=> D-Ribose 5-phosphate (R01057, EC 5.4.2.2). Catalysed by phosphoglucomutase: BAFK78_004.
- XTP => Xanthosine 5'-phosphate. XTP + H2O <=> Xanthosine 5'-phosphate + Diphosphate (R02720, EC 3.6.1.66). Catalysed by XTP/dITP diphosphohydrolase: rdgB.
- dIDP <=> dITP. ATP + dIDP <=> ADP + dITP (R03530, EC 2.7.4.6). Catalysed by nucleoside-diphosphate kinase: ndk.
- dITP => 2'-Deoxyinosine 5'-phosphate. dITP + H2O <=> 2'-Deoxyinosine 5'-phosphate + Diphosphate (R03531, EC 3.6.1.66). Catalysed by XTP/dITP diphosphohydrolase: rdgB.
- 2',3'-Cyclic AMP => 3'-AMP. 2',3'-Cyclic AMP + H2O <=> 3'-AMP (R03537, EC 3.1.4.16). Catalysed by 2',3'-cyclic-nucleotide 2'-phosphodiesterase: BAFK78_506.
- 2',3'-Cyclic GMP => Guanosine 3'-phosphate. 2',3'-Cyclic GMP + H2O <=> Guanosine 3'-phosphate (R05135, EC 3.1.4.16). Catalysed by 2',3'-cyclic-nucleotide 2'-phosphodiesterase: BAFK78_506.

This pathway is Purine metabolism - Borreliella afzelii K78.
KEGG pathway bafe00230
Class: Metabolism > Nucleotide metabolism

Modules complete in this genome
- PRPP biosynthesis, ribose-5P => PRPP (M00005)
